TBepi3207_SEED_model (celawson87/reverseEcology): Glycerophospholipid metabolism
Organism: an organism or community that the file does not name
4 reactions and 2 genes.
The model file names no subsystems; reactions are grouped by the subsystem or pathway that their identifiers have in BiGG, VMH, KEGG or MetaCyc, so a group may be only a fragment of its pathway.

1. sn-Glycero-3-phosphoethanolamine glycerophosphohydrolase (rxn01073_c0), EC 3.1.4.2
   H2O + Glycerophosphoethanolamine → Aminoethanol + Glycerol-3-phosphate  (cytosol_0)
   Genes: TBepi3207_CDS_1069

2. sn-Glycerol-3-phosphate:NADP+ 2-oxidoreductase (rxn00612_c0), EC 1.1.1.261
   NADP + Glycerol-3-phosphate ⇌ H+ + Glycerone-phosphate + NADPH  (cytosol_0)
   Genes: TBepi3207_CDS_738

3. sn-Glycerol-3-phosphate:NAD+ 2-oxidoreductase (rxn00611_c0), EC 1.1.1.8
   Glycerol-3-phosphate + NAD ⇌ H+ + NADH + Glycerone-phosphate  (cytosol_0)
   Genes: TBepi3207_CDS_738

4. sn-Glycero-3-phosphocholine glycerophosphohydrolase (rxn00758_c0), EC 3.1.4.2
   Glycerophosphocholine + H2O → Glycerol-3-phosphate + Choline  (cytosol_0)
   Genes: TBepi3207_CDS_1069

Genes: TBepi3207_CDS_1069, TBepi3207_CDS_738